heterolactic fermentation in an organism or community that the file does not name
Subsystem of SRR22360841_bin.2 (ParkinsonLab/Chicken_microbiome), a genome-scale metabolic model of an organism or community that the file does not name. It holds 28 reactions and 5 genes.

1. ATP:pyruvate 2-O-phosphotransferase (rxn00148_c0), EC 2.7.1.40
   H+ + ADP + Phosphoenolpyruvate => ATP + Pyruvate  (cytosol)
   Genes: k141_4734_1069_17
   KEGG R00200; MetaNetX MNXR103371

2. acetyl-CoA:phosphate acetyltransferase (rxn00173_c0), EC 2.3.1.8
   Phosphate + Acetyl-CoA <=> CoA + Acetylphosphate  (cytosol)
   Genes: k141_344_1138_158
   KEGG R00230; MetaNetX MNXR103319

3. GTP:pyruvate 2-O-phosphotransferase (rxn00304_c0), EC 2.7.1.40
   H+ + Phosphoenolpyruvate + GDP => Pyruvate + GTP  (cytosol)
   Genes: k141_4734_1069_17
   KEGG R00430; MetaNetX MNXR100460

4. CTP:pyruvate 2-O-phosphotransferase (rxn00411_c0), EC 2.7.1.40
   H+ + Phosphoenolpyruvate + CDP => Pyruvate + CTP  (cytosol)
   Genes: k141_4734_1069_17
   KEGG R00572; MetaNetX MNXR103373

5. UTP:pyruvate 2-O-phosphotransferase (rxn00460_c0), EC 2.7.1.40
   H+ + UDP + Phosphoenolpyruvate => Pyruvate + UTP  (cytosol)
   Genes: k141_4734_1069_17
   KEGG R00659; MetaNetX MNXR103372

6. ITP:pyruvate 2-O-phosphotransferase (rxn00517_c0), EC 2.7.1.40
   H+ + Phosphoenolpyruvate + IDP => Pyruvate + ITP  (cytosol)
   Genes: k141_4734_1069_17
   KEGG R00724; MetaNetX MNXR103374

7. Ethanol:NAD+ oxidoreductase (rxn00543_c0), EC 1.1.1.1
   NAD + Ethanol <=> H+ + NADH + Acetaldehyde  (cytosol)
   Genes: k141_9955_6_1184
   KEGG R00754; MetaNetX MNXR95725

8. Glycerol:NAD+ oxidoreductase (rxn00763_c0), EC 1.1.1.1
   NAD + Glycerol <=> H+ + NADH + D-Glyceraldehyde  (cytosol)
   Genes: k141_6732_899_123 or k141_9955_6_1184
   KEGG R01036; MetaNetX MNXR95709

9. D-Glyceraldehyde-3-phosphate:NAD+ oxidoreductase(phosphorylating) (rxn00781_c0), EC 1.2.1.12
   Phosphate + NAD + Glyceraldehyde3-phosphate <=> H+ + NADH + 1,3-Bisphospho-D-glycerate  (cytosol)
   Genes: k141_11537_768_4
   KEGG R01061; MetaNetX MNXR100040

10. dATP:pyruvate 2-O-phosphotransferase (rxn00840_c0), EC 2.7.1.40
   H+ + Phosphoenolpyruvate + dADP => Pyruvate + dATP  (cytosol)
   Genes: k141_4734_1069_17
   KEGG R01138; MetaNetX MNXR97145

11. 2-Phospho-D-glycerate 2,3-phosphomutase (rxn01106_c0), EC 5.4.2.12
   2-Phospho-D-glycerate <=> 3-Phosphoglycerate  (cytosol)
   KEGG R01518; MetaNetX MNXR102547

12. dGTP:pyruvate 2-O-phosphotransferase (rxn01354_c0), EC 2.7.1.40
   H+ + Phosphoenolpyruvate + dGDP => Pyruvate + dGTP  (cytosol)
   Genes: k141_4734_1069_17
   KEGG R01858; MetaNetX MNXR95613

13. Retinol:NAD+ oxidoreductase (rxn01530_c0), EC 1.1.1.1
   NAD + Retinol <=> H+ + NADH + Retinal  (cytosol)
   Genes: k141_9955_6_1184
   KEGG R02124; MetaNetX MNXR103439

14. NTP:pyruvate O2-phosphotransferase (rxn01667_c0), EC 2.7.1.40
   H+ + Phosphoenolpyruvate + NDP => Pyruvate + NTP  (cytosol)
   Genes: k141_4734_1069_17
   KEGG R02320; MetaNetX MNXR107441

15. Propane-1,3-diol:NAD+ 1-oxidoreductase (rxn01710_c0), EC 1.1.1.1
   H+ + NADH + Propanal <=> NAD + Optal  (cytosol)
   Genes: k141_9955_6_1184
   KEGG R02377; MetaNetX MNXR95727

16. Phenylethylalcohol:NAD+ oxidoreductase (rxn01902_c0), EC 1.1.1.1
   NAD + 2-phenylethanol <=> H+ + NADH + alpha-Tolualdehyde  (cytosol)
   Genes: k141_9955_6_1184
   KEGG R02611; MetaNetX MNXR95722

17. 4-Hydroxyphenylethanol:NAD+ oxidoreductase (rxn02996_c0), EC 1.1.1.1
   NAD + Tyrosol <=> H+ + NADH + 4-Hydroxyphenylacetaldehyde  (cytosol)
   Genes: k141_9955_6_1184
   KEGG R04304; MetaNetX MNXR108795

18. rxn03282 (rxn03282_c0), EC 1.1.1.1
   NAD + 5beta-Cholestane-3alpha,7alpha,26-triol <=> H+ + NADH + 3alpha,7alpha-Dihydroxy-5beta-cholestan-26-al  (cytosol)
   Genes: k141_9955_6_1184
   KEGG R04805; MetaNetX MNXR109129

19. 3,4-Dihydroxyphenylethyleneglycol:NAD+ oxidoreductase (rxn03333_c0), EC 1.1.1.1
   NAD + 3,4-Dihydroxyphenylethyleneglycol <=> H+ + NADH + 3,4-Dihydroxymandelaldehyde  (cytosol)
   Genes: k141_9955_6_1184
   KEGG R04880; MetaNetX MNXR94833

20. 3-Methylbutanol:NAD(P) oxidoreductase (rxn03955_c0), EC 1.1.1.1
   NAD + Isoamyl alcohol <=> H+ + NADH + 3-Methylbutanal  (cytosol)
   Genes: k141_9955_6_1184
   MetaNetX MNXR95720

21. 1-hydroxymethylnaphthalene:NAD+ oxidoreductase (rxn04726_c0), EC 1.1.1.1
   NAD + 1-Naphthalenemethanol <=> H+ + NADH + 1-Naphthaldehyde  (cytosol)
   Genes: k141_9955_6_1184
   KEGG R06917; MetaNetX MNXR110642

22. (2-naphthyl)methanol:NAD+ oxidoreductase (rxn04736_c0), EC 1.1.1.1
   NAD + (2-Naphthyl)methanol <=> H+ + NADH + 2-Naphthaldehyde  (cytosol)
   Genes: k141_9955_6_1184
   KEGG R06927; MetaNetX MNXR110652

23. Trichloroethanol:NAD+ oxidoreductase (rxn04908_c0), EC 1.1.1.1
   H+ + NADH + Chloral hydrate => H2O + NAD + Trichloroethanol  (cytosol)
   Genes: k141_9955_6_1184
   KEGG R07105; MetaNetX MNXR110813

24. alcophosphamide:NAD+ oxidoreductase (rxn11809_c0), EC 1.1.1.1
   H+ + NADH + Aldophosphamide <=> NAD + Alcophosphamide  (cytosol)
   Genes: k141_9955_6_1184
   KEGG R08281; MetaNetX MNXR111836

25. 2-phenyl-1,3-propanediol monocarbamate:NAD+ oxidoreductase (rxn11834_c0), EC 1.1.1.1
   NAD + 2-Phenyl-1,3-propanediol monocarbamate <=> H+ + NADH + 3-Carbamoyl-2-phenylpropionaldehyde  (cytosol)
   Genes: k141_9955_6_1184
   KEGG R08306; MetaNetX MNXR111858

26. 4-hydroxy-5-phenyltetrahydro-1,3-oxazin-2-one:NAD+ oxidoreductase (rxn11838_c0), EC 1.1.1.1
   NAD + 4-Hydroxy-5-phenyltetrahydro-1,3-oxazin-2-one <=> H+ + NADH + 5-Phenyl-1,3-oxazinane-2,4-dione  (cytosol)
   Genes: k141_9955_6_1184
   KEGG R08310; MetaNetX MNXR111862

27. trans-3-Chloro-2-propene-1-ol:NAD+ oxidoreductase (rxn14054_c0), EC 1.1.1.1
   NAD + trans-3-Chloro-2-propene-1-ol <=> H+ + NADH + 3-Chloroallyl aldehyde  (cytosol)
   Genes: k141_9955_6_1184
   KEGG R05233; MetaNetX MNXR109409

28. cis-3-Chloro-2-propene-1-ol:NAD+ oxidoreductase (rxn14089_c0), EC 1.1.1.1
   NAD + cis-3-Chloro-2-propene-1-ol <=> H+ + NADH + cis-3-Chloroallyl aldehyde  (cytosol)
   Genes: k141_9955_6_1184
   KEGG R05234; MetaNetX MNXR109410